AGORA2 Streptococcus parauberis KCTC 11980BP: Xenobiotics metabolism
Organism: Streptococcus parauberis KCTC 11980BP
26 reactions and 21 genes.

1. alcophosphamide:NAD+ oxidoreductase
   Aldophosphamide + H+ + NADH ⇌ Alcophosphamide + NAD+  (cytosol)
   Genes: RJ29_RS09930 or RJ29_RS01775 or RJ29_RS06550

2. 2-carboxybenzaldehyde dehydrogenase
   H2O + NAD+ + o-Formylbenzoic acid ⇌ 2 H+ + NADH + Phthalate  (cytosol)
   Genes: WP_003108427.1 or RJ29_RS02685

3. cis-3-Chloro-2-propene-1-ol:NAD+ oxidoreductase
   cis-3-Chloro-2-propene-1-ol + NAD+ ⇌ cis-3-Chloroallyl aldehyde + H+ + NADH  (cytosol)
   Genes: RJ29_RS09930 or RJ29_RS06550 or RJ29_RS01775

4. Cyromazine hydrolase
   Cyclopropylmelamine + H2O + H+ ⇌ N-Cyclopropylammeline + Ammonium  (cytosol)
   Genes: RJ29_RS06730

5. N-Cyclopropylammeline Hydrolase
   N-Cyclopropylammeline + H2O + H+ ⇌ N-Cyclopropylammelide + Ammonium  (cytosol)
   Genes: RJ29_RS06730

6. N-Cyclopropylammelide Hydrolase
   N-Cyclopropylammelide + H2O + H+ ⇌ Cyanuric acid + Cyclopropylamine  (cytosol)
   Genes: RJ29_RS06730

7. Dichloromethane chloride-lyase (chloride-hydrolysing)
   Dichloromethane + H2O ⇌ 2 Hydrochloric Acid + formaldehyde  (cytosol)
   Genes: WP_003108023.1 or RJ29_RS08220

8. formaldehyde:NAD+ oxidoreductase (mycothiol-formylating)
   formaldehyde + Mycothiol + NAD+ ⇌ H+ + NADH + S-Formylmycothiol  (cytosol)
   Genes: RJ29_RS02685 or WP_003108427.1

9. 5-deoxy-5-fluorocytidine aminohydrolase
   5-Deoxy-5-fluorocytidine + H2O + H+ ⇌ 5-Deoxy-5-fluorouridine + Ammonium  (cytosol)
   Genes: RJ29_RS00825

10. N-Formimino-L-aspartate hydroxylase
   N-Formimino-L-aspartate ⇌ H2O + Imidazolone acetate  (cytosol)
   Genes: WP_003108327.1 or RJ29_RS02025

11. 5-fluorouridine monophosphate:diphosphate phospho-alpha-D-ribosyl-transferase
   5-Fluorouracil + H+ + 5-Phospho-alpha-D-ribose 1-diphosphate ⇌ 5-Fluorouridine monophosphate + Diphosphate  (cytosol)
   Genes: WP_003104332.1 or RJ29_RS10010

12. ATP:guanidinoethyyl-methyl-phosphate phosphotransferase
   ATP + Guanidinoethyl methyl phosphate ⇌ ADP + H+ + N-Phosphoguanidinoethyl methyl phosphate  (cytosol)
   Genes: RJ29_RS05770

13. 2-Hydroxy-cyclohexan-1-one amidohydrolase
   epsilon-Caprolactam + H2O ⇌ 6-Aminohexanoate  (cytosol)
   Genes: RJ29_RS02025 or WP_003108327.1

14. Trichloroethanol:NAD+ Oxidoreductase, EC 1.1.1.1
   Chloral Hydrate + H+ + NADH → Trichloroethanol + H2O + NAD+  (cytosol)
   Genes: RJ29_RS09930 or RJ29_RS06550 or RJ29_RS01775

15. 4-Hydroxymethylsalicylaldehyde: NAD+ Oxidoreductase
   2-Hydroxy-4-hydroxymethyl-benzaldehyde + H2O + NAD+ ⇌ 4-Hydroxymethylsalicylate + 2 H+ + NADH  (cytosol)
   Genes: WP_003108427.1 or RJ29_RS02685

16. 1-Hydroxy-2-naphthaldehyde: NAD+ Oxidoreductase
   1-Hydroxy-2-naphthaldehyde + H2O + NAD+ ⇌ 1-Hydroxy-2-naphthoate + 2 H+ + NADH  (cytosol)
   Genes: WP_003108427.1 or RJ29_RS02685

17. 4-hydroxy-5-phenyltetrahydro-1,3-oxazin-2-one:NAD+ oxidoreductase
   4-Hydroxy-5-phenyltetrahydro-1,3-oxazin-2-one + NAD+ ⇌ 5-Phenyl-1,3-oxazinane-2,4-dione + H+ + NADH  (cytosol)
   Genes: RJ29_RS06550 or RJ29_RS01775 or RJ29_RS09930

18. ATP:5-methyldeoxycytidine-5-phosphate phosphotransferase
   ATP + Deoxy-5-methylcytidylate ⇌ 5-Methyldeoxycytidine diphosphate + ADP  (cytosol)
   Genes: WP_004234670.1

19. 3-Methylsalicylaldehyde: NAD+ Oxidoreductase
   H2O + 2-Hydroxy-3-methylbenzaldehyde + NAD+ ⇌ 3-Methylsalicylate + 2 H+ + NADH  (cytosol)
   Genes: WP_003108427.1 or RJ29_RS02685

20. 1-Naphthaldehyde: NAD+ Oxidoreductase
   1-Naphthaldehyde + H2O + NAD+ ⇌ alpha-Naphthoic acid + 2 H+ + NADH  (cytosol)
   Genes: WP_003108427.1 or RJ29_RS02685

21. 2-Naphthaldehyde: NAD+ Oxidoreductase
   2-Naphthaldehyde + H2O + NAD+ ⇌ beta-Naphthoic acid + 2 H+ + NADH  (cytosol)
   Genes: RJ29_RS02685 or WP_003108427.1

22. 2-phenyl-1,3-propanediol monocarbamate:NAD+ oxidoreductase
   2-Phenyl-1,3-propanediol monocarbamate + NAD+ ⇌ 3-Carbamoyl-2-phenylpropionaldehyde + H+ + NADH  (cytosol)
   Genes: RJ29_RS09930 or RJ29_RS06550 or RJ29_RS01775

23. ATP:streptomycin 6-phosphotransferase
   ATP + Streptomycin ⇌ ADP + Streptomycin 6-phosphate  (cytosol)
   Genes: WP_013794391.1 or RJ29_RS06355

24. trans-3-Chloro-2-propene-1-ol:NAD+ oxidoreductase
   NAD+ + trans-3-Chloro-2-propene-1-ol ⇌ H+ + NADH + trans-3-Chloroallyl aldehyde  (cytosol)
   Genes: RJ29_RS09930 or RJ29_RS06550 or RJ29_RS01775

25. 6-thioinosine 5-monophosphate:NAD+ oxidoreductase
   6-Thioinosine 5-monophosphate + H2O + NAD+ ⇌ 6-Thioxanthine 5-monophosphate + H+ + NADH  (cytosol)
   Genes: WP_003104758.1

26. ATP:viomycin O-phosphotransferase
   ATP + Viomycin ⇌ ADP + H+ + O-Phosphoviomycin  (cytosol)
   Genes: WP_003104256.1 or RJ29_RS03655 or WP_003106927.1

Genes: RJ29_RS09930, RJ29_RS01775, RJ29_RS06550, WP_003108427.1, RJ29_RS02685, RJ29_RS06730, WP_003108023.1, RJ29_RS08220, RJ29_RS00825, WP_003108327.1, RJ29_RS02025, WP_003104332.1, RJ29_RS10010, RJ29_RS05770, WP_004234670.1, WP_013794391.1, RJ29_RS06355, WP_003104758.1, WP_003104256.1, RJ29_RS03655, WP_003106927.1